1284663.3 (emmamglass/PATHGENN): Xylene degradation
Organism: Lactiplantibacillus plantarum ZJ316
6 reactions and 3 genes.
The model file names no subsystems; reactions are grouped by the subsystem or pathway that their identifiers have in BiGG, VMH, KEGG or MetaCyc, so a group may be only a fragment of its pathway.
The model names genes by KEGG entries, such as rot:FIV09_03495. These are probably homologs, not this organism's own genes.

reaction | equation | compartment | EC | gene rule | PMID
4-Methylcatechol:oxygen 2,3-oxidoreductase(decyclizing) | 4-Methylcatechol + O2 => 2-Hydroxy-5-methyl-cis,cis-muconic semialdehyde + H+ | cytosol | 1.13.11.2 | rot:FIV09_03495 | -
3-Methylcatechol:oxygen 2,3-oxidoreductase(decyclizing) | 3-Methylcatechol + O2 => 2-Hydroxy-6-oxo-hept-2,4-dienoate + H+ | cytosol | 1.13.11.2 | rot:FIV09_03495 | -
4-Methylbenzyl alcohol:NAD+ oxidoreductase | 4-Tolylcarbinol + NAD <=> p-Tolualdehyde + NADH + H+ | cytosol | 1.1.1.90 | lpl:lp_3054 | -
rxn03650 | 2-Methylbenzyl alcohol + NAD <=> o-Tolualdehyde + NADH + H+ | cytosol | 1.1.1.90 | lpl:lp_3054 | -
Benzyl alcohol dehydrogenase | 3-methylbenzylalcohol + NAD <=> m-Tolualdehyde + NADH + H+ | cytosol | 1.1.1.90 | lpl:lp_3054 | -
2-Hydroxy-5-Methyl-Cis,Cis-Muconate 2-Oxo-5-Methyl-Cis-Muconate Isomerase | 2-Hydroxy-5-methyl-cis,cis-muconate <=> 2-Oxo-5-methyl-cis-muconate | cytosol | 5.3.2.- | lpl:lp_1712 | -